One subsystem of blankName (saracardoso/Metabolic_Models), a genome-scale metabolic model of Homo sapiens: 169 reactions and 205 genes.

- H+ + leukotriene C4 -> 5-L-gamma-glutamyl + LTD4 in the extracellular. MAR01084 (EC 2.3.2.2), encoded by GGT5 or GGT1 or GGTLC2 or GGT7 or GGT2P or GGTLC1 or GGT6. PMID 6122208. Closed in the default model.
- H2O + LTD4 -> glycine + leukotriene E4 in the extracellular. MAR01085 (EC 3.4.13.19), encoded by DPEP1 or DPEP3 or DPEP2. PMID 3563417, 6293969. Closed in the default model.
- CoA + H+ + N-acetyl-LTE4 <-> acetyl-CoA + leukotriene E4 in the cytosol. MAR01088 (EC 2.3.1.-), encoded by ZDHHC6 or HHAT or LPCAT2 or NAT14 or SH3GLB1 or ZDHHC8 or PNPLA3 or NAA10 or PORCN or ZDHHC15 or PLA2G15 or ZDHHC2 or YKT6 or NAT9 or NAA40 or LPCAT3 or NAA50 or NAA60 or LPGAT1 or MBOAT7 or PLAAT2 or NAT10 or ZDHHC4 or ESCO1 or MBOAT2 or NAT8 or LIPT1 or LPCAT1 or ZDHHC7 or ZDHHC5 or ZDHHC1 or ZDHHC12 or ZDHHC3 or ZDHHC19 or NAT16 or ZDHHC16 or ESCO2 or MBOAT1 or LCLAT1 or NAA20 or ZDHHC24 or ZDHHC14 or ZDHHC21 or LPCAT4 or ZDHHC13 or ZDHHC22 or MBOAT4 or ZDHHC20 or DGAT2L6 or ZDHHC23 or SATL1 or ZDHHC17 or ZDHHC9 or ZDHHC11 or GLYATL3 or ZDHHC18 or ZDHHC11B or NAA80. PMID 9870464, 9755286, 10833489, 9526099.
- H+ + leukotriene E4 -> 11-trans-LTE4 in the cytosol. MAR01087, no gene assigned.
- CoA + H+ + N-acetyl-LTE4 <-> acetyl-CoA + leukotriene E4 in the nucleus. MAR01091 (EC 2.3.1.-), encoded by ZDHHC6 or HHAT or LPCAT2 or NAT14 or SH3GLB1 or ZDHHC8 or PNPLA3 or NAA10 or PORCN or ZDHHC15 or PLA2G15 or ZDHHC2 or YKT6 or NAT9 or NAA40 or LPCAT3 or NAA50 or NAA60 or LPGAT1 or MBOAT7 or PLAAT2 or NAT10 or ZDHHC4 or ESCO1 or MBOAT2 or NAT8 or LIPT1 or LPCAT1 or ZDHHC7 or ZDHHC5 or ZDHHC1 or ZDHHC12 or ZDHHC3 or ZDHHC19 or NAT16 or ZDHHC16 or ESCO2 or MBOAT1 or LCLAT1 or NAA20 or ZDHHC24 or ZDHHC14 or ZDHHC21 or LPCAT4 or ZDHHC13 or ZDHHC22 or MBOAT4 or ZDHHC20 or DGAT2L6 or ZDHHC23 or SATL1 or ZDHHC17 or ZDHHC9 or ZDHHC11 or GLYATL3 or ZDHHC18 or ZDHHC11B or NAA80. PMID 9870464, 9755286, 10833489, 9526099.
- 5,6-epoxytetraene + H2O + NADP+ -> H+ + leukotriene A4 + NADPH + O2 in the cytosol. MAR01093 (EC 1.13.11.31, 1.13.11.34), encoded by ALOX5 or ALOX12. PMID 10224163, 9870464, 11323741. Closed in the default model.
- H2O + leukotriene A4 -> leukotriene B4 in the cytosol. MAR01080 (EC 3.3.2.6, 3.4.11.6), encoded by LTA4H or RNPEP. PMID 6490615, 2995393.
- leukotriene B4 + NAD+ -> 12-keto-LTB4 + H+ + NADH in the cytosol. MAR01100 (EC 1.1.1.184), encoded by DHRS4 or CBR1 or CBR3. PMID 9862787, 11368003, 9799565.
- 12-keto-LTB4 + H+ + NADPH + O2 -> 12-oxo-20-hydroxy-LTB4 + H2O + NADP+ in the cytosol. MAR01107 (EC 1.14.13.30), encoded by CYP4F11 or CYP4F22 or CYP4F2 or CYP4F8 or CYP4F3. PMID 9799565, 9862787, 11368003.
- 12-oxo-20-hydroxy-LTB4 + H+ + NADPH + O2 -> 12-oxo-20-dihydroxy-LTB4 + H2O + NADP+ in the cytosol. MAR01109 (EC 1.14.13.30), encoded by CYP4F11 or CYP4F22 or CYP4F2 or CYP4F8 or CYP4F3. PMID 9799565, 9862787, 11368003.
- 12-oxo-20-dihydroxy-LTB4 + H+ + NADPH + O2 -> 12-oxo-20-trihydroxy-LTB4 + H2O + NADP+ in the cytosol. MAR01111 (EC 1.14.13.30), encoded by CYP4F11 or CYP4F22 or CYP4F2 or CYP4F8 or CYP4F3. PMID 9799565, 9862787, 11368003.
- 12-oxo-20-carboxy-LTB4 + H+ + H2O <-> 12-oxo-20-trihydroxy-LTB4 in the cytosol. MAR01114, no gene assigned. PMID 9799565, 9862787, 11368003.
- 12,20-dioxo-LTB4 + H2O <-> 12-oxo-20-dihydroxy-LTB4 in the cytosol. MAR01113, no gene assigned. PMID 9799565, 9862787, 11368003.
- 12-keto-LTB4 + GSH <-> 12-oxo-c-LTB3 in the cytosol. MAR01119 (EC 2.5.1.18), encoded by MGST1 or GSTO2 or GSTP1 or MGST2 or GSTT2 or GSTZ1 or GSTT2B or GSTM1 or GSTM5 or GSTM3 or MGST3 or PTGES or GSTO1 or HPGDS or GSTM4 or GSTA4 or GSTA3 or GSTA5 or GSTK1 or GSTM2 or GSTA1 or GSTA2. PMID 8244977.
- 10,11-dihydro-12R-hydroxy-LTC4 + NADP+ <-> 12-oxo-c-LTB3 + H+ + NADPH in the cytosol. MAR01123 (EC 1.1.1.184), encoded by DHRS4 or CBR1 or CBR3. PMID 8244977.
- 12-keto-LTB4 + H+ + NADH -> 10,11-dihydro-12-oxo-LTB4 + NAD+ in the cytosol. MAR01228 (EC 1.3.1.-), encoded by PTGR1 or HSD17B12 or TECRL. PMID 9862787, 8244977. Closed in the default model.
- 10,11-dihydro-12-oxo-LTB4 + H+ + NADPH -> 10,11-dihydro-LTB4 + NADP+ in the cytosol. MAR01231 (EC 1.1.1.184), encoded by DHRS4 or CBR1 or CBR3. PMID 9862787, 8244977.
- 10,11-dihydro-LTB4 + H+ + NADPH + O2 -> 20-OH-10,11-dihydro-LTB4 + H2O + NADP+ in the cytosol. MAR01234 (EC 1.14.13.30), encoded by CYP4F11 or CYP4F22 or CYP4F2 or CYP4F8 or CYP4F3. PMID 9862787, 8244977.
- 20-OH-10,11-dihydro-LTB4 + H+ + NADPH + O2 -> 10,11-dihydro-20-dihydroxy-LTB4 + H2O + NADP+ in the cytosol. MAR01236 (EC 1.14.13.30), encoded by CYP4F11 or CYP4F22 or CYP4F2 or CYP4F8 or CYP4F3. PMID 9862787, 8244977.
- 10,11-dihydro-20-dihydroxy-LTB4 + H+ + NADPH + O2 -> 10,11-dihydro-20-trihydroxy-LTB4 + H2O + NADP+ in the cytosol. MAR01238 (EC 1.14.13.30), encoded by CYP4F11 or CYP4F22 or CYP4F2 or CYP4F8 or CYP4F3. PMID 9862787, 8244977.
- 10,11-dihydro-20-trihydroxy-LTB4 <-> 20-COOH-10,11-dihydro-LTB4 + H+ + H2O in the cytosol. MAR01241, no gene assigned.
- 20-COOH-10,11-dihydro-LTB4 + NADP+ -> 20-COOH-LTB4 + H+ + NADPH in the cytosol. MAR01244 (EC 1.1.1.184), encoded by DHRS4 or CBR1 or CBR3. PMID 9862787, 8847485.
- 20-COOH-LTB4 + 2 H+ + NADH <-> 20-oxo-LTB4 + H2O + NAD+ in the cytosol. MAR01132 (EC 1.2.1.3), encoded by ALDH3A2 or ALDH2 or ALDH1B1 or ALDH9A1 or ALDH7A1. PMID 9799565, 9862787, 11368003.
- 20-OH-LTB4 + NAD+ <-> 20-oxo-LTB4 + H+ + NADH in the cytosol. MAR01129 (EC 1.1.1.1), encoded by ADHFE1 or ADH6 or ADH1A or ADH7 or ADH1B or ADH5 or ADH4 or ADH1C. PMID 9862787, 11368003, 9799565.
- 20-COOH-LTB4 + ATP + CoA -> 20-CoA-20-oxo-LTB4 + AMP + PPi in the cytosol. MAR01248 (EC 6.2.1.3), encoded by ACSL4 or ACSBG1 or ACSL3 or ACSBG2 or SLC27A2 or ACSL1 or ACSL6 or ACSL5 or MEIKIN. PMID 9784915. Closed in the default model.
- 10,11-dihydro-12-epi-LTB4 + NADP+ <-> 10,11-dihydro-12-oxo-LTB4 + H+ + NADPH in the cytosol. MAR01280 (EC 1.1.1.184), encoded by DHRS4 or CBR1 or CBR3.
- H+ + leukotriene B4 + NADPH + O2 -> 20-OH-LTB4 + H2O + NADP+ in the cytosol. MAR01126 (EC 1.14.13.30), encoded by CYP4F11 or CYP4F22 or CYP4F2 or CYP4F8 or CYP4F3. Closed in the default model.
- 20-OH-LTB4 + H+ + NADPH + O2 -> 20-dihydroxy-LTB4 + H2O + NADP+ in the cytosol. MAR01137 (EC 1.14.13.30), encoded by CYP4F11 or CYP4F22 or CYP4F2 or CYP4F8 or CYP4F3. PMID 9799565, 9862787, 11368003.
- 20-dihydroxy-LTB4 + H+ + NADPH + O2 -> 20-trihydroxy-LTB4 + H2O + NADP+ in the cytosol. MAR01139 (EC 1.14.13.30), encoded by CYP4F11 or CYP4F22 or CYP4F2 or CYP4F8 or CYP4F3. PMID 9799565, 9862787, 11368003.
- GSH + leukotriene A4 -> leukotriene C4 in the cytosol. MAR01081 (EC 4.4.1.20), encoded by LTC4S. PMID 8052639, 7937884.
- H2O + leukotriene C4 -> glutamate + LTD4 in the cytosol. MAR04796 (EC 2.3.2.2), encoded by GGT5 or GGT1 or GGTLC2 or GGT7 or GGT2P or GGT6 or GGTLC3. PMID 1968061. Closed in the default model.
- H2O + leukotriene A4 -> 12-epi-LTB4 in the cytosol. MAR01092, no gene assigned.
- H+ + leukotriene A4 + NADPH + O2 -> 5,6-epoxytetraene + H2O + NADP+ in the nucleus. MAR01096 (EC 1.13.11.31, 1.13.11.34), encoded by ALOX5 or ALOX12. PMID 10224163, 9870464, 11323741.
- 13,14-dihydro-15-oxo-lipoxin A4 + NADP+ <-> 15-oxo-lipoxin A4 + H+ + NADPH in the cytosol. MAR01098 (EC 1.1.1.-), encoded by HSD17B14 or HSD3B7 or DHRS2 or HTATIP2 or RDH10 or MDH1B or RDH12 or CBR4 or CTBP1 or RDH13 or BDH2 or HSD11B1L or SDR9C7 or SDR16C5 or HSD11B2 or SDR42E2 or SDR42E1 or WWOX or AKR1C1 or ADH5 or AKR1B10 or HSD17B11 or AKR1C4 or HSD17B8 or AKR1B15 or RDH14. PMID 10837478.
- 15-oxo-lipoxin A4 + H+ + NADH <-> lipoxin A4 + NAD+ in the cytosol. MAR01097 (EC 1.1.1.141), encoded by HPGD.
- 13,14-dihydro-15-oxo-lipoxin A4 + H+ + NADPH <-> 13,14-dihydro-lipoxin A4 + NADP+ in the cytosol. MAR01099 (EC 1.1.1.141), encoded by HPGD.
- leukotriene B4 + NAD+ -> 12-keto-LTB4 + H+ + NADH in the mitochondria. MAR01101 (EC 1.1.1.184), encoded by DHRS4 or CBR1 or CBR3. PMID 9862787, 11368003, 9799565.
- 12-keto-LTB4 + GSH <-> 12-oxo-c-LTB3 in the mitochondria. MAR01120 (EC 2.5.1.18), encoded by MGST1 or GSTO2 or GSTP1 or MGST2 or GSTT2 or GSTZ1 or GSTT2B or GSTM1 or GSTM5 or GSTM3 or MGST3 or PTGES or GSTO1 or HPGDS or GSTM4 or GSTA4 or GSTA3 or GSTA5 or GSTK1 or GSTM2 or GSTA1 or GSTA2. PMID 8244977.
- 10,11-dihydro-12R-hydroxy-LTC4 + NADP+ <-> 12-oxo-c-LTB3 + H+ + NADPH in the mitochondria. MAR01124 (EC 1.1.1.184), encoded by DHRS4 or CBR1 or CBR3. PMID 8244977.
- 12-keto-LTB4 + H+ + NADH -> 10,11-dihydro-12-oxo-LTB4 + NAD+ in the mitochondria. MAR01229 (EC 1.3.1.-), encoded by PTGR1 or HSD17B12 or TECRL. PMID 9862787, 8244977.
- 10,11-dihydro-12-oxo-LTB4 + H+ + NADPH -> 10,11-dihydro-LTB4 + NADP+ in the mitochondria. MAR01232 (EC 1.1.1.184), encoded by DHRS4 or CBR1 or CBR3. PMID 9862787, 8244977.
- 10,11-dihydro-LTB4-CoA + AMP + PPi <-> 10,11-dihydro-LTB4 + ATP + CoA in the mitochondria. MAR01264 (EC 6.2.1.3), encoded by ACSL4 or ACSBG1 or ACSL3 or ACSBG2 or SLC27A2 or ACSL1 or ACSL6 or ACSL5 or MEIKIN. PMID 9784915.
- 10,11-dihydro-12-epi-LTB4 + NADP+ <-> 10,11-dihydro-12-oxo-LTB4 + H+ + NADPH in the mitochondria. MAR01281 (EC 1.1.1.184), encoded by DHRS4 or CBR1 or CBR3.
- leukotriene B4 + NADP+ -> 12-keto-LTB4 + H+ + NADPH in the mitochondria. MAR01102 (EC 1.1.1.184), encoded by DHRS4 or CBR1 or CBR3. PMID 7929234, 1326548.
- leukotriene B4 + NAD+ -> 12-keto-LTB4 + H+ + NADH in the endoplasmic reticulum. MAR01103 (EC 1.1.1.184), encoded by DHRS4 or CBR1 or CBR3. PMID 9862787, 11368003, 9799565.
- 12-keto-LTB4 + H+ + NADPH + O2 -> 12-oxo-20-hydroxy-LTB4 + H2O + NADP+ in the endoplasmic reticulum. MAR01108 (EC 1.14.13.30), encoded by CYP4F11 or CYP4F22 or CYP4F2 or CYP4F8 or CYP4F3. PMID 9799565, 9862787, 11368003.
- 12-oxo-20-hydroxy-LTB4 + H+ + NADPH + O2 -> 12-oxo-20-dihydroxy-LTB4 + H2O + NADP+ in the endoplasmic reticulum. MAR01110 (EC 1.14.13.30), encoded by CYP4F11 or CYP4F22 or CYP4F2 or CYP4F8 or CYP4F3. PMID 9799565, 9862787, 11368003.
- 12-oxo-20-dihydroxy-LTB4 + H+ + NADPH + O2 -> 12-oxo-20-trihydroxy-LTB4 + H2O + NADP+ in the endoplasmic reticulum. MAR01112 (EC 1.14.13.30), encoded by CYP4F11 or CYP4F22 or CYP4F2 or CYP4F8 or CYP4F3. PMID 9799565, 9862787, 11368003.
- 12-oxo-20-carboxy-LTB4 + H+ + H2O <-> 12-oxo-20-trihydroxy-LTB4 in the endoplasmic reticulum. MAR01115, no gene assigned. PMID 9799565, 9862787, 11368003.
- 12-keto-LTB4 + GSH <-> 12-oxo-c-LTB3 in the endoplasmic reticulum. MAR01121 (EC 2.5.1.18), encoded by MGST1 or GSTO2 or GSTP1 or MGST2 or GSTT2 or GSTZ1 or GSTT2B or GSTM1 or GSTM5 or GSTM3 or MGST3 or PTGES or GSTO1 or HPGDS or GSTM4 or GSTA4 or GSTA3 or GSTA5 or GSTK1 or GSTM2 or GSTA1 or GSTA2. PMID 8244977.
- leukotriene B4 + NADP+ -> 12-keto-LTB4 + H+ + NADPH in the peroxisome. MAR01105 (EC 1.1.1.184), encoded by DHRS4 or CBR1 or CBR3. PMID 7929234, 1326548.
- 12-keto-LTB4 + GSH <-> 12-oxo-c-LTB3 in the peroxisome. MAR01122 (EC 2.5.1.18), encoded by MGST1 or GSTO2 or GSTP1 or MGST2 or GSTT2 or GSTZ1 or GSTT2B or GSTM1 or GSTM5 or GSTM3 or MGST3 or PTGES or GSTO1 or HPGDS or GSTM4 or GSTA4 or GSTA3 or GSTA5 or GSTK1 or GSTM2 or GSTA1 or GSTA2. PMID 8244977.
- 10,11-dihydro-12R-hydroxy-LTC4 + NADP+ <-> 12-oxo-c-LTB3 + H+ + NADPH in the peroxisome. MAR01125 (EC 1.1.1.184), encoded by DHRS4 or CBR1 or CBR3. PMID 8244977.
- 12-keto-LTB4 + H+ + NADH -> 10,11-dihydro-12-oxo-LTB4 + NAD+ in the peroxisome. MAR01230 (EC 1.3.1.-), encoded by PTGR1 or HSD17B12 or TECRL. PMID 9862787, 8244977.
- 10,11-dihydro-12-oxo-LTB4 + H+ + NADPH -> 10,11-dihydro-LTB4 + NADP+ in the peroxisome. MAR01233 (EC 1.1.1.184), encoded by DHRS4 or CBR1 or CBR3. PMID 9862787, 8244977.
- 10,11-dihydro-LTB4-CoA + AMP + PPi <-> 10,11-dihydro-LTB4 + ATP + CoA in the peroxisome. MAR01266 (EC 6.2.1.3), encoded by ACSL4 or ACSBG1 or ACSL3 or ACSBG2 or SLC27A2 or ACSL1 or ACSL6 or ACSL5 or MEIKIN. PMID 9784915.
- 10,11-dihydro-12-epi-LTB4 + NADP+ <-> 10,11-dihydro-12-oxo-LTB4 + H+ + NADPH in the peroxisome. MAR01282 (EC 1.1.1.184), encoded by DHRS4 or CBR1 or CBR3.
- leukotriene B4 + NAD+ -> 12-keto-LTB4 + H+ + NADH in the peroxisome. MAR01106 (EC 1.1.1.184), encoded by DHRS4 or CBR1 or CBR3. PMID 9862787, 11368003, 9799565.
- 12-oxo-10,11-dihydro-20-COOH-LTB4 + NADP+ <-> 12-oxo-20-carboxy-LTB4 + H+ + NADPH in the cytosol. MAR01116 (EC 1.1.1.184), encoded by DHRS4 or CBR1 or CBR3. PMID 8244977, 9862787.
- 12-oxo-10,11-dihydro-20-COOH-LTB4 + NADP+ <-> 12-oxo-20-carboxy-LTB4 + H+ + NADPH in the endoplasmic reticulum. MAR01117 (EC 1.1.1.184), encoded by DHRS4 or CBR1 or CBR3. PMID 8244977, 9862787.
- H+ + leukotriene B4 + NADPH + O2 -> 20-OH-LTB4 + H2O + NADP+ in the mitochondria. MAR01127 (EC 1.14.13.30), encoded by CYP4F11 or CYP4F22 or CYP4F2 or CYP4F8 or CYP4F3. Closed in the default model.
- 20-OH-LTB4 + NAD+ -> 20-oxo-LTB4 + H+ + NADH in the mitochondria. MAR01130 (EC 1.1.1.1), encoded by ADHFE1 or ADH6 or ADH1A or ADH7 or ADH1B or ADH5 or ADH4 or ADH1C. PMID 9862787, 11368003, 9799565. Closed in the default model.
- H+ + leukotriene B4 + NADPH + O2 -> 20-OH-LTB4 + H2O + NADP+ in the endoplasmic reticulum. MAR01128 (EC 1.14.13.30), encoded by CYP4F11 or CYP4F22 or CYP4F2 or CYP4F8 or CYP4F3. Closed in the default model.
- 20-OH-LTB4 + NAD+ -> 20-oxo-LTB4 + H+ + NADH in the endoplasmic reticulum. MAR01131 (EC 1.1.1.1), encoded by ADHFE1 or ADH6 or ADH1A or ADH7 or ADH1B or ADH5 or ADH4 or ADH1C. PMID 9862787, 11368003, 9799565. Closed in the default model.
- 20-OH-LTB4 + H+ + NADPH + O2 -> 20-dihydroxy-LTB4 + H2O + NADP+ in the endoplasmic reticulum. MAR01138 (EC 1.14.13.30), encoded by CYP4F11 or CYP4F22 or CYP4F2 or CYP4F8 or CYP4F3. PMID 9799565, 9862787, 11368003. Closed in the default model.
- 20-dihydroxy-LTB4 -> 20-oxo-LTB4 + H2O in the endoplasmic reticulum. MAR01136, no gene assigned. PMID 9799565, 9862787, 11368003. Closed in the default model.
- 20-dihydroxy-LTB4 + H+ + NADPH + O2 -> 20-trihydroxy-LTB4 + H2O + NADP+ in the endoplasmic reticulum. MAR01140 (EC 1.14.13.30), encoded by CYP4F11 or CYP4F22 or CYP4F2 or CYP4F8 or CYP4F3. PMID 9799565, 9862787, 11368003. Closed in the default model.
- 20-COOH-LTB4 + 2 H+ + NADH -> 20-oxo-LTB4 + H2O + NAD+ in the endoplasmic reticulum. MAR01134 (EC 1.2.1.3), encoded by ALDH3A2 or ALDH2 or ALDH1B1 or ALDH9A1 or ALDH7A1. PMID 9799565, 9862787, 11368003. Closed in the default model.
- 20-COOH-LTB4 + H+ + H2O -> 20-trihydroxy-LTB4 in the endoplasmic reticulum. MAR01142, no gene assigned. PMID 9799565, 9862787, 11368003. Closed in the default model.
- 5-oxo-6-trans-LTB4 + H+ + NADPH <-> 6-trans-LTB4 + NADP+ in the cytosol. MAR01146 (EC 1.1.1.184), encoded by DHRS4 or CBR1 or CBR3. PMID 9694844.
- 5-oxo-6-trans-LTB4 + H+ + NADPH <-> 6-trans-LTB4 + NADP+ in the mitochondria. MAR01147 (EC 1.1.1.184), encoded by DHRS4 or CBR1 or CBR3. PMID 9694844.
- 5-oxo-6-trans-LTB4 + H+ + NADPH <-> 6-trans-LTB4 + NADP+ in the peroxisome. MAR01148 (EC 1.1.1.184), encoded by DHRS4 or CBR1 or CBR3. PMID 9694844.
- 5-oxo-6-trans-LTB4 + H+ + NADPH <-> 6,7-dihydro-5-oxo-LTB4 + NADP+ in the cytosol. MAR01149, encoded by CYP3A43 or CYP2D6 or CYP3A5 or CYP2C18 or CYP2E1 or CYP2J2 or CYP19A1 or CYP1B1 or CYP2C9 or CYP2C8 or CYP1A1 or CYP1A2 or CYP4B1 or CYP2U1 or CYP3A4 or CYP3A7 or CYP2S1 or CYP4F11 or CYP4Z1 or CYP4F12 or CYP4X1 or CYP4F8 or CYP2B6 or CYP2F1 or CYP2A13 or CYP2A7 or CYP2A6 or CYP3A7-CYP3A51P.
- 6,7-dihydro-5-oxo-LTB4 + H+ + NADPH <-> 6,7-dihydro-LTB4 + NADP+ in the cytosol. MAR01153 (EC 1.14.14.1), encoded by CYP3A43 or CYP2D6 or CYP3A5 or CYP2C18 or CYP2E1 or CYP2J2 or CYP19A1 or CYP1B1 or CYP2C9 or CYP2C8 or CYP1A1 or CYP1A2 or CYP4B1 or CYP2U1 or CYP3A4 or CYP3A7 or CYP2C19 or CYP2S1 or CYP4F11 or CYP4Z1 or CYP4F12 or CYP4X1 or CYP4F8 or CYP2B6 or CYP2F1 or CYP2A13 or CYP2A7 or CYP2A6 or CYP3A7-CYP3A51P. PMID 9694844.
- 5-oxo-12(R)-hydroxy-eicosa-(8E,10E,14Z)-trienoyl-CoA + AMP + PPi <-> 6,7-dihydro-5-oxo-LTB4 + ATP + CoA in the cytosol. MAR01157 (EC 6.2.1.3), encoded by ACSL4 or ACSBG1 or ACSL3 or ACSBG2 or SLC27A2 or ACSL1 or ACSL6 or ACSL5 or MEIKIN. PMID 9784915.
- 5-oxo-6-trans-LTB4 + H+ + NADPH <-> 6,7-dihydro-5-oxo-LTB4 + NADP+ in the mitochondria. MAR01150, encoded by CYP3A43 or CYP2D6 or CYP3A5 or CYP2C18 or CYP2E1 or CYP2J2 or CYP19A1 or CYP1B1 or CYP2C9 or CYP2C8 or CYP1A1 or CYP1A2 or CYP4B1 or CYP2U1 or CYP3A4 or CYP3A7 or CYP2S1 or CYP4F11 or CYP4Z1 or CYP4F12 or CYP4X1 or CYP4F8 or CYP2B6 or CYP2F1 or CYP2A13 or CYP2A7 or CYP2A6 or CYP3A7-CYP3A51P.
- 6,7-dihydro-5-oxo-LTB4 + H+ + NADPH <-> 6,7-dihydro-LTB4 + NADP+ in the mitochondria. MAR01154 (EC 1.14.14.1), encoded by CYP3A43 or CYP2D6 or CYP3A5 or CYP2C18 or CYP2E1 or CYP2J2 or CYP19A1 or CYP1B1 or CYP2C9 or CYP2C8 or CYP1A1 or CYP1A2 or CYP4B1 or CYP2U1 or CYP3A4 or CYP3A7 or CYP2C19 or CYP2S1 or CYP4F11 or CYP4Z1 or CYP4F12 or CYP4X1 or CYP4F8 or CYP2B6 or CYP2F1 or CYP2A13 or CYP2A7 or CYP2A6 or CYP3A7-CYP3A51P. PMID 9694844.
- 5-oxo-6-trans-LTB4 + H+ + NADPH <-> 6,7-dihydro-5-oxo-LTB4 + NADP+ in the endoplasmic reticulum. MAR01151, encoded by CYP3A43 or CYP2D6 or CYP3A5 or CYP2C18 or CYP2E1 or CYP2J2 or CYP19A1 or CYP1B1 or CYP2C9 or CYP2C8 or CYP1A1 or CYP1A2 or CYP4B1 or CYP2U1 or CYP3A4 or CYP3A7 or CYP2S1 or CYP4F11 or CYP4Z1 or CYP4F12 or CYP4X1 or CYP4F8 or CYP2B6 or CYP2F1 or CYP2A13 or CYP2A7 or CYP2A6 or CYP3A7-CYP3A51P.
- 6,7-dihydro-5-oxo-LTB4 + H+ + NADPH <-> 6,7-dihydro-LTB4 + NADP+ in the endoplasmic reticulum. MAR01155 (EC 1.14.14.1), encoded by CYP3A43 or CYP2D6 or CYP3A5 or CYP2C18 or CYP2E1 or CYP2J2 or CYP19A1 or CYP1B1 or CYP2C9 or CYP2C8 or CYP1A1 or CYP1A2 or CYP4B1 or CYP2U1 or CYP3A4 or CYP3A7 or CYP2C19 or CYP2S1 or CYP4F11 or CYP4Z1 or CYP4F12 or CYP4X1 or CYP4F8 or CYP2B6 or CYP2F1 or CYP2A13 or CYP2A7 or CYP2A6 or CYP3A7-CYP3A51P. PMID 9694844.
- 5-oxo-12(R)-hydroxy-eicosa-(8E,10E,14Z)-trienoyl-CoA + AMP + PPi <-> 6,7-dihydro-5-oxo-LTB4 + ATP + CoA in the endoplasmic reticulum. MAR01159 (EC 6.2.1.3), encoded by ACSL4 or ACSBG1 or ACSL3 or ACSBG2 or SLC27A2 or ACSL1 or ACSL6 or ACSL5 or MEIKIN. PMID 9784915.
- 5-oxo-6-trans-LTB4 + H+ + NADPH <-> 6,7-dihydro-5-oxo-LTB4 + NADP+ in the peroxisome. MAR01152, encoded by CYP3A43 or CYP2D6 or CYP3A5 or CYP2C18 or CYP2E1 or CYP2J2 or CYP19A1 or CYP1B1 or CYP2C9 or CYP2C8 or CYP1A1 or CYP1A2 or CYP4B1 or CYP2U1 or CYP3A4 or CYP3A7 or CYP2S1 or CYP4F11 or CYP4Z1 or CYP4F12 or CYP4X1 or CYP4F8 or CYP2B6 or CYP2F1 or CYP2A13 or CYP2A7 or CYP2A6 or CYP3A7-CYP3A51P.
- 6,7-dihydro-5-oxo-LTB4 + H+ + NADPH <-> 6,7-dihydro-LTB4 + NADP+ in the peroxisome. MAR01156 (EC 1.14.14.1), encoded by CYP3A43 or CYP2D6 or CYP3A5 or CYP2C18 or CYP2E1 or CYP2J2 or CYP19A1 or CYP1B1 or CYP2C9 or CYP2C8 or CYP1A1 or CYP1A2 or CYP4B1 or CYP2U1 or CYP3A4 or CYP3A7 or CYP2C19 or CYP2S1 or CYP4F11 or CYP4Z1 or CYP4F12 or CYP4X1 or CYP4F8 or CYP2B6 or CYP2F1 or CYP2A13 or CYP2A7 or CYP2A6 or CYP3A7-CYP3A51P. PMID 9694844.
- 5-oxo-12(R)-hydroxy-eicosa-(8E,10E,14Z)-trienoyl-CoA + AMP + PPi <-> 6,7-dihydro-5-oxo-LTB4 + ATP + CoA in the peroxisome. MAR01160 (EC 6.2.1.3), encoded by ACSL4 or ACSBG1 or ACSL3 or ACSBG2 or SLC27A2 or ACSL1 or ACSL6 or ACSL5 or MEIKIN. PMID 9784915.
- 5-oxo-12(R)-hydroxy-eicosa-(8E,10E,14Z)-trienoyl-CoA + AMP + PPi -> 6,7-dihydro-5-oxo-LTB4 + ATP + CoA in the mitochondria. MAR01158 (EC 6.2.1.3), encoded by ACSL4 or ACSBG1 or ACSL3 or ACSBG2 or SLC27A2 or ACSL1 or ACSL6 or ACSL5 or MEIKIN. PMID 9784915. Closed in the default model.
- 5-oxo-12(R)-hydroxy-eicosa-(8E,10E,14Z)-trienoyl-CoA + O2 -> 5-oxo-12(R)-hydroxy-eicosa-(2E,8E,10E,14Z)-tetraenoyl-CoA + H2O2 in the mitochondria. MAR01161 (EC 1.3.3.6), encoded by ACOX3 or ACOX1. PMID 7649996.
- 5-oxo-12(R)-hydroxy-eicosa-(2E,8E,10E,14Z)-tetraenoyl-CoA + H2O -> 3(S),12(R)-dihydroxy-5-oxo-eicosa-(8E,10E,14Z)-trienoyl-CoA in the mitochondria. MAR01163 (EC 4.2.1.17), encoded by HADHA and EHHADH and ECHS1. PMID 7649996.
- 3(S),12(R)-dihydroxy-5-oxo-eicosa-(8E,10E,14Z)-trienoyl-CoA + NAD+ -> 3,5-dioxo-12(R)-hydroxy-eicosa-(8E,10E,14Z)-trienoyl-CoA + H+ + NADH in the mitochondria. MAR01165 (EC 1.1.1.35, 1.1.1.211), encoded by HSD17B10 and HADHA and HADH. PMID 7649996.
- 3,5-dioxo-12(R)-hydroxy-eicosa-(8E,10E,14Z)-trienoyl-CoA + CoA -> 3-oxo-10(R)-hydroxy-octadeca-(6E,8E,12Z)-trienoyl-CoA + acetyl-CoA in the mitochondria. MAR01167 (EC 2.3.1.16, 1.1.1.211), encoded by HADHA and HADHB and ACAA2. PMID 7649996.
- 3-oxo-10(R)-hydroxy-octadeca-(6E,8E,12Z)-trienoyl-CoA + H2O -> 3-oxo-10(R)-hydroxy-octadeca-(6E,8E,12Z)-trienoate + CoA + H+ in the mitochondria. MAR01170 (EC 3.1.2.2), encoded by ACOT7 or ACOT2 or BAAT or ACOT4 or ACOT1 or ACOT6. PMID 11673457.
- 5-oxo-12(R)-hydroxy-eicosa-(8E,10E,14Z)-trienoyl-CoA + O2 -> 5-oxo-12(R)-hydroxy-eicosa-(2E,8E,10E,14Z)-tetraenoyl-CoA + H2O2 in the peroxisome. MAR01162 (EC 1.3.3.6), encoded by ACOX3 or ACOX1. PMID 7649996.
- 5-oxo-12(R)-hydroxy-eicosa-(2E,8E,10E,14Z)-tetraenoyl-CoA + H2O -> 3(S),12(R)-dihydroxy-5-oxo-eicosa-(8E,10E,14Z)-trienoyl-CoA in the peroxisome. MAR01164 (EC 4.2.1.17), encoded by HADHA and EHHADH and ECI1 and ECI2. PMID 7649996.
- 3(S),12(R)-dihydroxy-5-oxo-eicosa-(8E,10E,14Z)-trienoyl-CoA + NAD+ -> 3,5-dioxo-12(R)-hydroxy-eicosa-(8E,10E,14Z)-trienoyl-CoA + H+ + NADH in the peroxisome. MAR01166 (EC 1.1.1.35, 1.1.1.211), encoded by ACAA1 and EHHADH and HSD17B4. PMID 7649996.
- 3,5-dioxo-12(R)-hydroxy-eicosa-(8E,10E,14Z)-trienoyl-CoA + CoA -> 3-oxo-10(R)-hydroxy-octadeca-(6E,8E,12Z)-trienoyl-CoA + acetyl-CoA in the peroxisome. MAR01168 (EC 2.3.1.16), encoded by ACAA1 and MYO5B. PMID 7649996.
- 3-oxo-10(R)-hydroxy-octadeca-(6E,8E,12Z)-trienoyl-CoA + H2O -> 3-oxo-10(R)-hydroxy-octadeca-(6E,8E,12Z)-trienoate + CoA + H+ in the peroxisome. MAR01171 (EC 3.1.2.2), encoded by ACOT7 or ACOT2 or BAAT or ACOT4 or ACOT1 or ACOT6. PMID 11673457.
- 5-oxo-(6E)-12-epi-LTB4 <-> 5-oxo-12-HETE in the cytosol. MAR01186, no gene assigned. PMID 1326548, 7929234.
- 5-oxo-(6E)-12-epi-LTB4 + H+ + NADPH <-> 6-trans-12-epi-LTB4 + NADP+ in the cytosol. MAR01190 (EC 1.1.1.184), encoded by DHRS4 or CBR1 or CBR3. PMID 9694844.
- 5-oxo-(6E)-12-epi-LTB4 + H+ + NADPH <-> 6-trans-12-epi-LTB4 + NADP+ in the mitochondria. MAR01191 (EC 1.1.1.184), encoded by DHRS4 or CBR1 or CBR3. PMID 9694844.
- 5-oxo-(6E)-12-epi-LTB4 + H+ + NADPH <-> 6-trans-12-epi-LTB4 + NADP+ in the peroxisome. MAR01192 (EC 1.1.1.184), encoded by DHRS4 or CBR1 or CBR3. PMID 9694844.
- 5-oxo-(6E)-12-epi-LTB4 + H+ + NADPH <-> 6,7-dihydro-5-oxo-12-epi-LTB4 + NADP+ in the cytosol. MAR01193 (EC 1.14.14.1), encoded by CYP3A43 or CYP2D6 or CYP3A5 or CYP2C18 or CYP2E1 or CYP2J2 or CYP19A1 or CYP1B1 or CYP2C9 or CYP2C8 or CYP1A1 or CYP1A2 or CYP4B1 or CYP2U1 or CYP3A4 or CYP3A7 or CYP2C19 or CYP2S1 or CYP4F11 or CYP4Z1 or CYP4F12 or CYP4X1 or CYP4F8 or CYP2B6 or CYP2F1 or CYP2A13 or CYP2A7 or CYP2A6 or CYP3A7-CYP3A51P. PMID 9694844.
- 6,7-dihydro-12-epi-LTB4 + NADP+ <-> 6,7-dihydro-5-oxo-12-epi-LTB4 + H+ + NADPH in the cytosol. MAR01197, no gene assigned.
- 5-oxo-12(S)-hydroxy-eicosa-(8E,10E,14Z)-trienoyl-CoA + AMP + PPi <-> 6,7-dihydro-5-oxo-12-epi-LTB4 + ATP + CoA in the cytosol. MAR01200 (EC 6.2.1.3), encoded by ACSL4 or ACSBG1 or ACSL3 or ACSBG2 or SLC27A2 or ACSL1 or ACSL6 or ACSL5 or MEIKIN. PMID 9784915.
- 5-oxo-(6E)-12-epi-LTB4 + H+ + NADPH <-> 6,7-dihydro-5-oxo-12-epi-LTB4 + NADP+ in the mitochondria. MAR01194 (EC 1.14.14.1), encoded by CYP3A43 or CYP2D6 or CYP3A5 or CYP2C18 or CYP2E1 or CYP2J2 or CYP19A1 or CYP1B1 or CYP2C9 or CYP2C8 or CYP1A1 or CYP1A2 or CYP4B1 or CYP2U1 or CYP3A4 or CYP3A7 or CYP2C19 or CYP2S1 or CYP4F11 or CYP4Z1 or CYP4F12 or CYP4X1 or CYP4F8 or CYP2B6 or CYP2F1 or CYP2A13 or CYP2A7 or CYP2A6 or CYP3A7-CYP3A51P. PMID 9694844.
- 6,7-dihydro-12-epi-LTB4 + NADP+ <-> 6,7-dihydro-5-oxo-12-epi-LTB4 + H+ + NADPH in the mitochondria. MAR01198, no gene assigned.
- 5-oxo-12(S)-hydroxy-eicosa-(8E,10E,14Z)-trienoyl-CoA + AMP + PPi <-> 6,7-dihydro-5-oxo-12-epi-LTB4 + ATP + CoA in the mitochondria. MAR01201 (EC 6.2.1.3), encoded by ACSL4 or ACSBG1 or ACSL3 or ACSBG2 or SLC27A2 or ACSL1 or ACSL6 or ACSL5 or MEIKIN. PMID 9784915.
- 5-oxo-(6E)-12-epi-LTB4 + H+ + NADPH <-> 6,7-dihydro-5-oxo-12-epi-LTB4 + NADP+ in the endoplasmic reticulum. MAR01195 (EC 1.14.14.1), encoded by CYP3A43 or CYP2D6 or CYP3A5 or CYP2C18 or CYP2E1 or CYP2J2 or CYP19A1 or CYP1B1 or CYP2C9 or CYP2C8 or CYP1A1 or CYP1A2 or CYP4B1 or CYP2U1 or CYP3A4 or CYP3A7 or CYP2C19 or CYP2S1 or CYP4F11 or CYP4Z1 or CYP4F12 or CYP4X1 or CYP4F8 or CYP2B6 or CYP2F1 or CYP2A13 or CYP2A7 or CYP2A6 or CYP3A7-CYP3A51P. PMID 9694844.
- 5-oxo-12(S)-hydroxy-eicosa-(8E,10E,14Z)-trienoyl-CoA + AMP + PPi <-> 6,7-dihydro-5-oxo-12-epi-LTB4 + ATP + CoA in the endoplasmic reticulum. MAR01202 (EC 6.2.1.3), encoded by ACSL4 or ACSBG1 or ACSL3 or ACSBG2 or SLC27A2 or ACSL1 or ACSL6 or ACSL5 or MEIKIN. PMID 9784915.
- 5-oxo-(6E)-12-epi-LTB4 + H+ + NADPH <-> 6,7-dihydro-5-oxo-12-epi-LTB4 + NADP+ in the peroxisome. MAR01196 (EC 1.14.14.1), encoded by CYP3A43 or CYP2D6 or CYP3A5 or CYP2C18 or CYP2E1 or CYP2J2 or CYP19A1 or CYP1B1 or CYP2C9 or CYP2C8 or CYP1A1 or CYP1A2 or CYP4B1 or CYP2U1 or CYP3A4 or CYP3A7 or CYP2C19 or CYP2S1 or CYP4F11 or CYP4Z1 or CYP4F12 or CYP4X1 or CYP4F8 or CYP2B6 or CYP2F1 or CYP2A13 or CYP2A7 or CYP2A6 or CYP3A7-CYP3A51P. PMID 9694844.
- 6,7-dihydro-12-epi-LTB4 + NADP+ <-> 6,7-dihydro-5-oxo-12-epi-LTB4 + H+ + NADPH in the peroxisome. MAR01199, no gene assigned.
- 5-oxo-12(S)-hydroxy-eicosa-(8E,10E,14Z)-trienoyl-CoA + AMP + PPi <-> 6,7-dihydro-5-oxo-12-epi-LTB4 + ATP + CoA in the peroxisome. MAR01203 (EC 6.2.1.3), encoded by ACSL4 or ACSBG1 or ACSL3 or ACSBG2 or SLC27A2 or ACSL1 or ACSL6 or ACSL5 or MEIKIN. PMID 9784915.
- 5-oxo-12(S)-hydroxy-eicosa-(8E,10E,14Z)-trienoyl-CoA + O2 -> 5-oxo-12(S)-hydroxy-eicosa-(2E,8E,10E,14Z)-tetraenoyl-CoA + H2O2 in the mitochondria. MAR01204 (EC 1.3.3.6), encoded by ACOX3 or ACOX1. PMID 7649996.
- 5-oxo-12(S)-hydroxy-eicosa-(2E,8E,10E,14Z)-tetraenoyl-CoA + H2O -> 3(S),12(S)-dihydroxy-5-oxo-eicosa-(8E,10E,14Z)-trienoyl-CoA in the mitochondria. MAR01206 (EC 4.2.1.17), encoded by HADHA and EHHADH and ECHS1. PMID 7649996.
- 3(S),12(S)-dihydroxy-5-oxo-eicosa-(8E,10E,14Z)-trienoyl-CoA + NAD+ -> 3,5-dioxo-12(S)-hydroxy-eicosa-(8E,10E,14Z)-trienoyl-CoA + H+ + NADH in the mitochondria. MAR01208 (EC 1.1.1.35, 1.1.1.211), encoded by HSD17B10 and HADHA and HADH. PMID 7649996.
- 3,5-dioxo-12(S)-hydroxy-eicosa-(8E,10E,14Z)-trienoyl-CoA + CoA -> 3-oxo-10(S)-hydroxy-octadeca-(6E,8E,12Z)-trienoyl-CoA + acetyl-CoA in the mitochondria. MAR01210 (EC 2.3.1.16, 1.1.1.211), encoded by HADHA and HADHB and ACAA2. PMID 7649996.
- 3-oxo-10(S)-hydroxy-octadeca-(6E,8E,12Z)-trienoyl-CoA + H2O -> 3-oxo-10(S)-hydroxy-octadeca-(6E,8E,12Z)-trienoate + CoA + H+ in the mitochondria. MAR01212 (EC 3.1.2.2), encoded by ACOT7 or ACOT2 or BAAT or ACOT4 or ACOT1 or ACOT6. PMID 11673457.
- 5-oxo-12(S)-hydroxy-eicosa-(8E,10E,14Z)-trienoyl-CoA + O2 -> 5-oxo-12(S)-hydroxy-eicosa-(2E,8E,10E,14Z)-tetraenoyl-CoA + H2O2 in the peroxisome. MAR01205 (EC 1.3.3.6), encoded by ACOX3 or ACOX1. PMID 7649996.
- 5-oxo-12(S)-hydroxy-eicosa-(2E,8E,10E,14Z)-tetraenoyl-CoA + H2O -> 3(S),12(S)-dihydroxy-5-oxo-eicosa-(8E,10E,14Z)-trienoyl-CoA in the peroxisome. MAR01207 (EC 4.2.1.17), encoded by HADHA and EHHADH and ECI1 and ECI2. PMID 7649996.
- 3(S),12(S)-dihydroxy-5-oxo-eicosa-(8E,10E,14Z)-trienoyl-CoA + NAD+ -> 3,5-dioxo-12(S)-hydroxy-eicosa-(8E,10E,14Z)-trienoyl-CoA + H+ + NADH in the peroxisome. MAR01209 (EC 1.1.1.35, 1.1.1.211), encoded by ACAA1 and EHHADH and HSD17B4. PMID 7649996.
- 3,5-dioxo-12(S)-hydroxy-eicosa-(8E,10E,14Z)-trienoyl-CoA + CoA -> 3-oxo-10(S)-hydroxy-octadeca-(6E,8E,12Z)-trienoyl-CoA + acetyl-CoA in the peroxisome. MAR01211 (EC 2.3.1.16), encoded by ACAA1 and MYO5B. PMID 7649996.
- 3-oxo-10(S)-hydroxy-octadeca-(6E,8E,12Z)-trienoyl-CoA + H2O -> 3-oxo-10(S)-hydroxy-octadeca-(6E,8E,12Z)-trienoate + CoA + H+ in the peroxisome. MAR01213 (EC 3.1.2.2), encoded by ACOT7 or ACOT2 or BAAT or ACOT4 or ACOT1 or ACOT6. PMID 11673457.
- 20-COOH-10,11-dihydro-LTB4 + NADP+ -> 20-COOH-LTB4 + H+ + NADPH in the mitochondria. MAR01245 (EC 1.1.1.184), encoded by DHRS4 or CBR1 or CBR3. PMID 9862787, 8847485.
- 20-COOH-LTB4 + 2 H+ + NADH -> 20-oxo-LTB4 + H2O + NAD+ in the mitochondria. MAR01133 (EC 1.2.1.3), encoded by ALDH3A2 or ALDH2 or ALDH1B1 or ALDH9A1 or ALDH7A1. PMID 9799565, 9862787, 11368003. Closed in the default model.
- 20-COOH-LTB4 + CoA + FAD + H2O + NAD+ -> 18-COOH-LTB4 + acetyl-CoA + FADH2 + H+ + NADH in the mitochondria. MAR01247, no gene assigned.
- 20-COOH-LTB4 + ATP + CoA <-> 20-CoA-20-oxo-LTB4 + AMP + PPi in the mitochondria. MAR01249 (EC 6.2.1.3), encoded by ACSL4 or ACSBG1 or ACSL3 or ACSBG2 or SLC27A2 or ACSL1 or ACSL6 or ACSL5 or MEIKIN. PMID 9784915.
- 20-CoA-20-oxo-LTB4 + O2 -> (18E)-20-oxo-20-CoA-LTB4 + H2O2 in the mitochondria. MAR01253 (EC 1.3.3.6), encoded by ACOX3 or ACOX1. PMID 12054595.
- (18E)-20-oxo-20-CoA-LTB4 + H2O -> 20-CoA-20-oxo-18r-hydroxy-LTB4 in the mitochondria. MAR01255 (EC 4.2.1.17), encoded by HADHA and EHHADH and ECHS1. PMID 12054595.
- 20-CoA-20-oxo-18r-hydroxy-LTB4 + NAD+ -> 18,20-dioxo-20-CoA-LTB4 + H+ + NADH in the mitochondria. MAR01257 (EC 1.1.1.35, 1.1.1.211), encoded by HSD17B10 and HADHA and HADH. PMID 12054595.
- 18,20-dioxo-20-CoA-LTB4 + CoA -> 18-CoA-18-oxo-dinor-LTB4 + acetyl-CoA in the mitochondria. MAR01259 (EC 2.3.1.16, 1.1.1.211), encoded by HADHA and HADHB and ACAA2. PMID 12054595.
- 18-CoA-18-oxo-dinor-LTB4 + H2O -> CoA + H+ + omega-carboxy-trinor-LTB4 in the mitochondria. MAR01261 (EC 3.1.2.2), encoded by ACOT7 or ACOT2 or BAAT or ACOT4 or ACOT1 or ACOT6. PMID 11673457.
- 20-COOH-10,11-dihydro-LTB4 + NADP+ -> 20-COOH-LTB4 + H+ + NADPH in the peroxisome. MAR01246 (EC 1.1.1.184), encoded by DHRS4 or CBR1 or CBR3. PMID 9862787, 8847485.
- 20-COOH-LTB4 + ATP + CoA <-> 20-CoA-20-oxo-LTB4 + AMP + PPi in the peroxisome. MAR01251 (EC 6.2.1.3), encoded by ACSL4 or ACSBG1 or ACSL3 or ACSBG2 or SLC27A2 or ACSL1 or ACSL6 or ACSL5 or MEIKIN. PMID 9784915.
- 20-CoA-20-oxo-LTB4 + O2 -> (18E)-20-oxo-20-CoA-LTB4 + H2O2 in the peroxisome. MAR01254 (EC 1.3.3.6), encoded by ACOX3 or ACOX1. PMID 12054595.
- (18E)-20-oxo-20-CoA-LTB4 + H2O -> 20-CoA-20-oxo-18r-hydroxy-LTB4 in the peroxisome. MAR01256 (EC 4.2.1.17), encoded by HADHA and EHHADH and ECI1 and ECI2. PMID 12054595.
- 20-CoA-20-oxo-18r-hydroxy-LTB4 + NAD+ -> 18,20-dioxo-20-CoA-LTB4 + H+ + NADH in the peroxisome. MAR01258 (EC 1.1.1.35, 1.1.1.211), encoded by ACAA1 and EHHADH and HSD17B4. PMID 12054595.
- 18,20-dioxo-20-CoA-LTB4 + CoA -> 18-CoA-18-oxo-dinor-LTB4 + acetyl-CoA in the peroxisome. MAR01260 (EC 2.3.1.16), encoded by ACAA1 and MYO5B. PMID 12054595.
- 18-CoA-18-oxo-dinor-LTB4 + H2O -> CoA + H+ + omega-carboxy-trinor-LTB4 in the peroxisome. MAR01262 (EC 3.1.2.2), encoded by ACOT7 or ACOT2 or BAAT or ACOT4 or ACOT1 or ACOT6. PMID 11673457.
- 20-COOH-LTB4 + ATP + CoA -> 20-CoA-20-oxo-LTB4 + AMP + PPi in the endoplasmic reticulum. MAR01250 (EC 6.2.1.3), encoded by ACSL4 or ACSBG1 or ACSL3 or ACSBG2 or SLC27A2 or ACSL1 or ACSL6 or ACSL5 or MEIKIN. PMID 9784915. Closed in the default model.
- 10,11-dihydro-LTB4-CoA + AMP + PPi -> 10,11-dihydro-LTB4 + ATP + CoA in the cytosol. MAR01263 (EC 6.2.1.3), encoded by ACSL4 or ACSBG1 or ACSL3 or ACSBG2 or SLC27A2 or ACSL1 or ACSL6 or ACSL5 or MEIKIN. PMID 9784915. Closed in the default model.
- 10,11-dihydro-LTB4-CoA + AMP + PPi -> 10,11-dihydro-LTB4 + ATP + CoA in the endoplasmic reticulum. MAR01265 (EC 6.2.1.3), encoded by ACSL4 or ACSBG1 or ACSL3 or ACSBG2 or SLC27A2 or ACSL1 or ACSL6 or ACSL5 or MEIKIN. PMID 9784915. Closed in the default model.
- 10,11-dihydro-LTB4 + H+ + NADPH + O2 -> 20-OH-10,11-dihydro-LTB4 + H2O + NADP+ in the endoplasmic reticulum. MAR01235 (EC 1.14.13.30), encoded by CYP4F11 or CYP4F22 or CYP4F2 or CYP4F8 or CYP4F3. PMID 9862787, 8244977. Closed in the default model.
- 20-OH-10,11-dihydro-LTB4 + H+ + NADPH + O2 -> 10,11-dihydro-20-dihydroxy-LTB4 + H2O + NADP+ in the endoplasmic reticulum. MAR01237 (EC 1.14.13.30), encoded by CYP4F11 or CYP4F22 or CYP4F2 or CYP4F8 or CYP4F3. PMID 9862787, 8244977. Closed in the default model.
- 10,11-dihydro-20-dihydroxy-LTB4 + H+ + NADPH + O2 -> 10,11-dihydro-20-trihydroxy-LTB4 + H2O + NADP+ in the endoplasmic reticulum. MAR01239 (EC 1.14.13.30), encoded by CYP4F11 or CYP4F22 or CYP4F2 or CYP4F8 or CYP4F3. PMID 9862787, 8244977. Closed in the default model.
- 10,11-dihydro-LTB4-CoA + O2 -> 5(S),12(R)-dihydroxy-eicosa-2,8-trans-6,14-cis-tetraenoyl-CoA + H2O2 in the mitochondria. MAR01270 (EC 1.3.3.6), encoded by ACOX3 or ACOX1. PMID 11368003, 9862787.
- 5(S),12(R)-dihydroxy-eicosa-2,8-trans-6,14-cis-tetraenoyl-CoA + H2O -> 3(S),5(S),12(R)-trihydroxy-eicosa-8-trans-6,14-cis-trienoyl-CoA in the mitochondria. MAR01272 (EC 4.2.1.17), encoded by HADHA and EHHADH and ECHS1. PMID 11368003, 9862787.
- 3(S),5(S),12(R)-trihydroxy-eicosa-8-trans-6,14-cis-trienoyl-CoA + NAD+ -> 3-oxo-5(S),12(R)-dihydroxy-eicosa-8-trans-6,14-cis-trienoyl-CoA + H+ + NADH in the mitochondria. MAR01274 (EC 1.1.1.35, 1.1.1.211), encoded by HSD17B10 and HADHA and HADH. PMID 11368003, 9862787.
- 3-oxo-5(S),12(R)-dihydroxy-eicosa-8-trans-6,14-cis-trienoyl-CoA + CoA -> 3(S),10(R)-OH-octadeca-6-trans-4,12-cis-trienoyl-CoA + acetyl-CoA in the mitochondria. MAR01276 (EC 2.3.1.16, 1.1.1.211), encoded by HADHA and HADHB and ACAA2. PMID 9862787, 11368003.
- 3(S),10(R)-OH-octadeca-6-trans-4,12-cis-trienoyl-CoA + H2O -> 3(S),10(R)-OH-octadeca-6-trans-4,12-cis-trienoate + CoA + H+ in the mitochondria. MAR01278 (EC 3.1.2.2), encoded by ACOT7 or ACOT2 or BAAT or ACOT4 or ACOT1 or ACOT6. PMID 11673457.
- 10,11-dihydro-LTB4-CoA + O2 -> 5(S),12(R)-dihydroxy-eicosa-2,8-trans-6,14-cis-tetraenoyl-CoA + H2O2 in the peroxisome. MAR01271 (EC 1.3.3.6), encoded by ACOX3 or ACOX1. PMID 11368003, 9862787.
- 5(S),12(R)-dihydroxy-eicosa-2,8-trans-6,14-cis-tetraenoyl-CoA + H2O -> 3(S),5(S),12(R)-trihydroxy-eicosa-8-trans-6,14-cis-trienoyl-CoA in the peroxisome. MAR01273 (EC 4.2.1.17), encoded by HADHA and EHHADH and ECI1 and ECI2. PMID 11368003, 9862787.
- 3(S),5(S),12(R)-trihydroxy-eicosa-8-trans-6,14-cis-trienoyl-CoA + NAD+ -> 3-oxo-5(S),12(R)-dihydroxy-eicosa-8-trans-6,14-cis-trienoyl-CoA + H+ + NADH in the peroxisome. MAR01275 (EC 1.1.1.35, 1.1.1.211), encoded by ACAA1 and EHHADH and HSD17B4. PMID 11368003, 9862787.
- 3-oxo-5(S),12(R)-dihydroxy-eicosa-8-trans-6,14-cis-trienoyl-CoA + CoA -> 3(S),10(R)-OH-octadeca-6-trans-4,12-cis-trienoyl-CoA + acetyl-CoA in the peroxisome. MAR01277 (EC 2.3.1.16), encoded by ACAA1 and MYO5B. PMID 9862787, 11368003.
- 3(S),10(R)-OH-octadeca-6-trans-4,12-cis-trienoyl-CoA + H2O -> 3(S),10(R)-OH-octadeca-6-trans-4,12-cis-trienoate + CoA + H+ in the peroxisome. MAR01279 (EC 3.1.2.2), encoded by ACOT7 or ACOT2 or BAAT or ACOT4 or ACOT1 or ACOT6. PMID 11673457.
- 10,11-dihydro-12-epi-LTB4 -> 10,11-dihydro-LTB4 in the cytosol. MAR01285, no gene assigned. PMID 9862787, 8244977. Closed in the default model.
- H+ + leukotriene E4 + NADPH + O2 -> 20-hydroxy-LTE4 + H2O + NADP+ in the peroxisome. MAR01287 (EC 1.14.13.34), no gene assigned. PMID 12054595.
- 20-hydroxy-LTE4 + NAD+ -> 20-oxo-LTE4 + H+ + NADH in the peroxisome. MAR01288 (EC 1.1.1.1), encoded by ADHFE1 or ADH6 or ADH1A or ADH7 or ADH1B or ADH5 or ADH4 or ADH1C. PMID 12054595.
- 20-oxo-LTE4 + H2O + NAD+ -> 20-COOH-LTE4 + 2 H+ + NADH in the peroxisome. MAR01289 (EC 1.2.1.3), encoded by ALDH3A2 or ALDH2 or ALDH1B1 or ALDH9A1 or ALDH7A1. PMID 12054595.
- 20-COOH-LTE4-CoA + AMP + PPi <-> 20-COOH-LTE4 + ATP + CoA in the peroxisome. MAR01290 (EC 6.2.1.3), encoded by ACSL4 or ACSBG1 or ACSL3 or ACSBG2 or SLC27A2 or ACSL1 or ACSL6 or ACSL5 or MEIKIN. PMID 9784915.
- 20-COOH-LTE4-CoA + O2 -> (18E)-20-oxo-20-CoA-LTE4 + H2O2 in the peroxisome. MAR01291 (EC 1.3.3.6), encoded by ACOX3 or ACOX1. PMID 12054595.
- (18E)-20-oxo-20-CoA-LTE4 + H2O -> 18(R)-hydroxy-20-oxo-20-CoA-LTE4 in the peroxisome. MAR01292 (EC 4.2.1.17), encoded by HADHA and EHHADH and ECI1 and ECI2. PMID 12054595.
- 18(R)-hydroxy-20-oxo-20-CoA-LTE4 + NAD+ -> 20-COOH-18-oxo-LTE4-CoA + H+ + NADH in the peroxisome. MAR01293 (EC 1.1.1.35, 1.1.1.211), encoded by ACAA1 and EHHADH and HSD17B4. PMID 12054595, 12054595.
- 20-COOH-18-oxo-LTE4-CoA + CoA -> acetyl-CoA + omega-COOH-dinor-LTE4-CoA in the peroxisome. MAR01294 (EC 2.3.1.16), encoded by ACAA1 and MYO5B. PMID 12054595.
- 18-COOH-LTE4 + CoA + H+ <-> H2O + omega-COOH-dinor-LTE4-CoA in the peroxisome. MAR01295 (EC 3.1.2.2), encoded by ACOT7 or ACOT2 or BAAT or ACOT4 or ACOT1 or ACOT6. PMID 11673457.
- O2 + omega-COOH-dinor-LTE4-CoA -> 18-COOH-(16E)-dinor-LTE5-CoA + H2O2 in the peroxisome. MAR01296 (EC 1.3.3.6), encoded by ACAA1 or ACOX3 or ACOX1 or ACOX2. PMID 12054595.
- 18-COOH-(15E)-dinor-LTE4-CoA + NADP+ <-> 18-COOH-(16E)-dinor-LTE5-CoA + H+ + NADPH in the peroxisome. MAR01297 (EC 1.3.1.34), encoded by DECR1 or DECR2. PMID 12054595.
- 16e-18-oxo-18-CoA-dinor-LTE4 <-> 18-COOH-(15E)-dinor-LTE4-CoA in the peroxisome. MAR01298 (EC 5.3.3.8), encoded by HADHA and EHHADH and ECI1 and ECI2. PMID 12054595.
- 16e-18-oxo-18-CoA-dinor-LTE4 + H2O -> 16(S)-hydroxy-18-oxo-18-CoA-LTE4 in the peroxisome. MAR01299 (EC 4.2.1.17), encoded by HADHA and EHHADH and ECI1 and ECI2. PMID 12054595.
- 16(S)-hydroxy-18-oxo-18-CoA-LTE4 + NAD+ -> 16,18-oxo-18-CoA-dinor-LTE4 + H+ + NADH in the peroxisome. MAR01300 (EC 1.1.1.35, 1.1.1.211), encoded by ACAA1 and EHHADH and HSD17B4. PMID 12054595, 12054595.
- 16e-18-oxo-18-CoA-dinor-LTE4 + CoA + H2O -> acetyl-CoA + 5 H+ + omega-COOH-tetranor-LTE3-CoA in the peroxisome. MAR01301 (EC 2.3.1.16), encoded by ACAA1 and MYO5B.
- 3 H+ + O2 + omega-COOH-tetranor-LTE3-CoA -> (13E)-tetranor-16-oxo-16-CoA-LTE4 + H2O2 in the peroxisome. MAR01303 (EC 1.3.3.6), encoded by ACOX3 or ACOX1.
- (13E)-tetranor-16-oxo-16-CoA-LTE4 + H2O -> (13E)-tetranor-16-carboxy-LTE4 + CoA + H+ in the peroxisome. MAR01304 (EC 3.1.2.2), encoded by ACOT7 or ACOT2 or BAAT or ACOT4 or ACOT1 or ACOT6. PMID 11673457.

Subsystem: Leukotriene metabolism